# Biosynthesis of amino acids - Pseudomonas batumici
KEGG pathway pbam01230
Organism: Pseudomonas batumici (Prokaryotes > Bacteria > other Gammaproteobacteria > Pseudomonas)
Projected from a reference pathway through KEGG orthologs, so not all of it need apply to this organism.
Only part of this genome's gene assignments is listed here.
Class: Pathway map

[Valine/isoleucine biosynthesis, pyruvate => valine / 2-oxobutanoate => isoleucine (module M00019, complete in this genome)]
1. Pyruvate => (S)-2-Acetolactate. (S)-2-Acetolactate + CO2 <=> 2 Pyruvate (R00226, EC 2.2.1.6). Catalysed by acetolactate synthase I/II/III large subunit: NUH87_10670; acetolactate synthase I/III small subunit: ilvN (NUH87_13975).
2. (S)-2-Acetolactate <=> 3-Hydroxy-3-methyl-2-oxobutanoic acid (R05071, EC 1.1.1.86). Catalysed by ketol-acid reductoisomerase: ilvC (NUH87_13970).
3. 3-Hydroxy-3-methyl-2-oxobutanoic acid => (R)-2,3-Dihydroxy-3-methylbutanoate. (R)-2,3-Dihydroxy-3-methylbutanoate + NADP+ <=> 3-Hydroxy-3-methyl-2-oxobutanoic acid + NADPH + H+ (R04440, EC 1.1.1.86). Catalysed by ketol-acid reductoisomerase: ilvC.
Alternative to steps 2-3: (S)-2-Acetolactate => (R)-2,3-Dihydroxy-3-methylbutanoate. (R)-2,3-Dihydroxy-3-methylbutanoate + NADP+ <=> (S)-2-Acetolactate + NADPH + H+ (R04439, EC 1.1.1.86). Catalysed by ketol-acid reductoisomerase: ilvC.
4. (R)-2,3-Dihydroxy-3-methylbutanoate => 3-Methyl-2-oxobutanoic acid. (R)-2,3-Dihydroxy-3-methylbutanoate <=> 3-Methyl-2-oxobutanoic acid + H2O (R04441, EC 4.2.1.9). Catalysed by dihydroxy-acid dehydratase: ilvD (NUH87_18920).
5. 3-Methyl-2-oxobutanoic acid <=> L-Valine. L-Valine + 2-Oxoglutarate <=> 3-Methyl-2-oxobutanoic acid + L-Glutamate (R01214, EC 2.6.1.42). Catalysed by branched-chain amino acid aminotransferase: NUH87_05335.
6. New starting compound: 2-Oxobutanoate => (S)-2-Aceto-2-hydroxybutanoate. Pyruvate + 2-Oxobutanoate <=> (S)-2-Aceto-2-hydroxybutanoate + CO2 (R08648, EC 2.2.1.6). Catalysed by acetolactate synthase I/II/III large subunit: NUH87_10670; acetolactate synthase I/III small subunit: ilvN.
7. (S)-2-Aceto-2-hydroxybutanoate <=> (R)-3-Hydroxy-3-methyl-2-oxopentanoate (R05069, EC 1.1.1.86). Catalysed by ketol-acid reductoisomerase: ilvC.
8. (R)-3-Hydroxy-3-methyl-2-oxopentanoate => (R)-2,3-Dihydroxy-3-methylpentanoate. (R)-2,3-Dihydroxy-3-methylpentanoate + NADP+ <=> (R)-3-Hydroxy-3-methyl-2-oxopentanoate + NADPH + H+ (R05068, EC 1.1.1.86). Catalysed by ketol-acid reductoisomerase: ilvC.
9. (R)-2,3-Dihydroxy-3-methylpentanoate => (S)-3-Methyl-2-oxopentanoic acid. (R)-2,3-Dihydroxy-3-methylpentanoate <=> (S)-3-Methyl-2-oxopentanoic acid + H2O (R05070, EC 4.2.1.9). Catalysed by dihydroxy-acid dehydratase: ilvD.
10. (S)-3-Methyl-2-oxopentanoic acid <=> L-Isoleucine. L-Isoleucine + 2-Oxoglutarate <=> (S)-3-Methyl-2-oxopentanoic acid + L-Glutamate (R02199, EC 2.6.1.42). Catalysed by branched-chain amino acid aminotransferase: NUH87_05335.

[Lysine biosynthesis, succinyl-DAP pathway, aspartate => lysine (module M00016, complete in this genome)]
1. L-Aspartate => 4-Phospho-L-aspartate. ATP + L-Aspartate <=> ADP + 4-Phospho-L-aspartate (R00480, EC 2.7.2.4). Catalysed by aspartate kinase: NUH87_24075.
2. 4-Phospho-L-aspartate => L-Aspartate 4-semialdehyde. L-Aspartate 4-semialdehyde + Orthophosphate + NADP+ <=> 4-Phospho-L-aspartate + NADPH + H+ (R02291, EC 1.2.1.11). Catalysed by aspartate-semialdehyde dehydrogenase: asd (NUH87_07710).
3. L-Aspartate 4-semialdehyde => (2S,4S)-4-Hydroxy-2,3,4,5-tetrahydrodipicolinate. L-Aspartate 4-semialdehyde + Pyruvate <=> (2S,4S)-4-Hydroxy-2,3,4,5-tetrahydrodipicolinate + H2O (R10147, EC 4.3.3.7). Catalysed by 4-hydroxy-tetrahydrodipicolinate synthase: dapA (NUH87_00205), dapA (NUH87_05750), dapA (NUH87_10195).
4. (2S,4S)-4-Hydroxy-2,3,4,5-tetrahydrodipicolinate => 2,3,4,5-Tetrahydrodipicolinate. 2,3,4,5-Tetrahydrodipicolinate + NAD+ + H2O <=> (2S,4S)-4-Hydroxy-2,3,4,5-tetrahydrodipicolinate + NADH + H+ (R04198, EC 1.17.1.8). Catalysed by 4-hydroxy-tetrahydrodipicolinate reductase: dapB (NUH87_14225). Alternatively: 2,3,4,5-Tetrahydrodipicolinate + NADP+ + H2O <=> (2S,4S)-4-Hydroxy-2,3,4,5-tetrahydrodipicolinate + NADPH + H+ (R04199, EC 1.17.1.8). Catalysed by 4-hydroxy-tetrahydrodipicolinate reductase: dapB.
5. 2,3,4,5-Tetrahydrodipicolinate => N-Succinyl-2-L-amino-6-oxoheptanedioate. Succinyl-CoA + 2,3,4,5-Tetrahydrodipicolinate + H2O <=> CoA + N-Succinyl-2-L-amino-6-oxoheptanedioate (R04365, EC 2.3.1.117). Catalysed by 2,3,4,5-tetrahydropyridine-2,6-dicarboxylate N-succinyltransferase: dapD (NUH87_11625).
6. N-Succinyl-2-L-amino-6-oxoheptanedioate => N-Succinyl-LL-2,6-diaminoheptanedioate. N-Succinyl-LL-2,6-diaminoheptanedioate + 2-Oxoglutarate <=> N-Succinyl-2-L-amino-6-oxoheptanedioate + L-Glutamate (R04475, EC 2.6.1.17). Catalysed by acetylornithine/N-succinyldiaminopimelate aminotransferase: NUH87_22435; N-succinyldiaminopimelate aminotransferase: dapC (NUH87_11610).
7. N-Succinyl-LL-2,6-diaminoheptanedioate => LL-2,6-Diaminoheptanedioate. N-Succinyl-LL-2,6-diaminoheptanedioate + H2O <=> Succinate + LL-2,6-Diaminoheptanedioate (R02734, EC 3.5.1.18). Catalysed by succinyl-diaminopimelate desuccinylase: dapE (NUH87_11650).
8. LL-2,6-Diaminoheptanedioate => meso-2,6-Diaminoheptanedioate. Reaction R02735.
9. meso-2,6-Diaminoheptanedioate => L-Lysine. meso-2,6-Diaminoheptanedioate <=> L-Lysine + CO2 (R00451, EC 4.1.1.20). Catalysed by diaminopimelate decarboxylase: lysA (NUH87_13180), lysA (NUH87_18240).

[Histidine biosynthesis, PRPP => histidine (module M00026, complete in this genome)]
1. 5-Phospho-alpha-D-ribose 1-diphosphate => 1-(5-Phospho-D-ribosyl)-ATP. 1-(5-Phospho-D-ribosyl)-ATP + Diphosphate <=> ATP + 5-Phospho-alpha-D-ribose 1-diphosphate (R01071, EC 2.4.2.17). Catalysed by ATP phosphoribosyltransferase: hisG (NUH87_12680).
2. 1-(5-Phospho-D-ribosyl)-ATP => Phosphoribosyl-AMP. 1-(5-Phospho-D-ribosyl)-ATP + H2O <=> Phosphoribosyl-AMP + Diphosphate (R04035, EC 3.6.1.31). Catalysed by phosphoribosyl-ATP pyrophosphohydrolase: NUH87_15345.
3. Phosphoribosyl-AMP => 5-(5-Phospho-D-ribosylaminoformimino)-1-(5-phosphoribosyl)-imidazole-4-carboxamide. Phosphoribosyl-AMP + H2O <=> 5-(5-Phospho-D-ribosylaminoformimino)-1-(5-phosphoribosyl)-imidazole-4-carboxamide (R04037, EC 3.5.4.19). Catalysed by phosphoribosyl-AMP cyclohydrolase: hisI (NUH87_15340).
4. 5-(5-Phospho-D-ribosylaminoformimino)-1-(5-phosphoribosyl)-imidazole-4-carboxamide <=> N-(5'-Phospho-D-1'-ribulosylformimino)-5-amino-1-(5''-phospho-D-ribosyl)-4-imidazolecarboxamide (R04640, EC 5.3.1.16). Catalysed by phosphoribosylformimino-5-aminoimidazole carboxamide ribotide isomerase: hisA (NUH87_15620).
5. N-(5'-Phospho-D-1'-ribulosylformimino)-5-amino-1-(5''-phospho-D-ribosyl)-4-imidazolecarboxamide => D-erythro-1-(Imidazol-4-yl)glycerol 3-phosphate. N-(5'-Phospho-D-1'-ribulosylformimino)-5-amino-1-(5''-phospho-D-ribosyl)-4-imidazolecarboxamide + L-Glutamine <=> D-erythro-1-(Imidazol-4-yl)glycerol 3-phosphate + 1-(5'-Phosphoribosyl)-5-amino-4-imidazolecarboxamide + L-Glutamate (R04558, EC 4.3.2.10). Catalysed by imidazole glycerol-phosphate synthase subunit HisF: hisF (NUH87_15615); imidazole glycerol-phosphate synthase subunit HisH: hisH (NUH87_15630).
6. D-erythro-1-(Imidazol-4-yl)glycerol 3-phosphate => 3-(Imidazol-4-yl)-2-oxopropyl phosphate. D-erythro-1-(Imidazol-4-yl)glycerol 3-phosphate <=> 3-(Imidazol-4-yl)-2-oxopropyl phosphate + H2O (R03457, EC 4.2.1.19). Catalysed by imidazoleglycerol-phosphate dehydratase: hisB (NUH87_15635).
7. 3-(Imidazol-4-yl)-2-oxopropyl phosphate => L-Histidinol phosphate. L-Histidinol phosphate + 2-Oxoglutarate <=> 3-(Imidazol-4-yl)-2-oxopropyl phosphate + L-Glutamate (R03243, EC 2.6.1.9). Catalysed by histidinol-phosphate aminotransferase: hisC (NUH87_01940), hisC (NUH87_08995), hisC (NUH87_12670).
8. L-Histidinol phosphate => L-Histidinol. Reaction R03013.
9. L-Histidinol => L-Histidinal. L-Histidinol + NAD+ <=> L-Histidinal + NADH + H+ (R03012, EC 1.1.1.23). Catalysed by histidinol dehydrogenase: hisD (NUH87_12675).
10. L-Histidinal => L-Histidine. L-Histidinal + H2O + NAD+ <=> L-Histidine + NADH + H+ (R01163, EC 1.1.1.23). Catalysed by histidinol dehydrogenase: hisD.

[Ornithine biosynthesis, glutamate => ornithine (module M00028, complete in this genome)]
1. L-Glutamate => N-Acetyl-L-glutamate. Acetyl-CoA + L-Glutamate <=> CoA + N-Acetyl-L-glutamate (R00259, EC 2.3.1.1). Catalysed by amino-acid N-acetyltransferase: argA (NUH87_18650).
2. N-Acetyl-L-glutamate => N-Acetyl-L-glutamate 5-phosphate. ATP + N-Acetyl-L-glutamate <=> ADP + N-Acetyl-L-glutamate 5-phosphate (R02649, EC 2.7.2.8). Catalysed by acetylglutamate kinase: argB (NUH87_17985).
3. N-Acetyl-L-glutamate 5-phosphate => N-Acetyl-L-glutamate 5-semialdehyde. N-Acetyl-L-glutamate 5-semialdehyde + Orthophosphate + NADP+ <=> N-Acetyl-L-glutamate 5-phosphate + NADPH + H+ (R03443, EC 1.2.1.38). Catalysed by N-acetyl-gamma-glutamyl-phosphate reductase: argC (NUH87_20345).
4. N-Acetyl-L-glutamate 5-semialdehyde => N-Acetylornithine. N-Acetylornithine + 2-Oxoglutarate <=> N-Acetyl-L-glutamate 5-semialdehyde + L-Glutamate (R02283, EC 2.6.1.11). Catalysed by acetylornithine/N-succinyldiaminopimelate aminotransferase: NUH87_22435.
5. N-Acetylornithine => L-Ornithine. N-Acetylornithine + H2O <=> Acetate + L-Ornithine (R00669, EC 3.5.1.16). Catalysed by acetylornithine deacetylase: argE (NUH87_18645).

[Pentose phosphate pathway, non-oxidative phase, fructose-6P => ribose-5P (module M00007, complete in this genome)]
1. D-Fructose 6-phosphate + D-Glyceraldehyde 3-phosphate <=> D-Erythrose 4-phosphate + D-Xylulose 5-phosphate (R01067, EC 2.2.1.1). Catalysed by transketolase: tkt (NUH87_19335).
2. D-Erythrose 4-phosphate + D-Fructose 6-phosphate <=> Sedoheptulose 7-phosphate + D-Glyceraldehyde 3-phosphate. Sedoheptulose 7-phosphate + D-Glyceraldehyde 3-phosphate <=> D-Erythrose 4-phosphate + D-Fructose 6-phosphate (R08575, EC 2.2.1.2). Catalysed by transaldolase: tal (NUH87_01885).
3. Sedoheptulose 7-phosphate + D-Glyceraldehyde 3-phosphate <=> D-Ribose 5-phosphate + D-Xylulose 5-phosphate (R01641, EC 2.2.1.1). Catalysed by transketolase: tkt.
4. D-Xylulose 5-phosphate <=> D-Ribulose 5-phosphate. D-Ribulose 5-phosphate <=> D-Xylulose 5-phosphate (R01529, EC 5.1.3.1). Catalysed by ribulose-phosphate 3-epimerase: rpe (NUH87_20260).
5. D-Ribulose 5-phosphate <=> D-Ribose 5-phosphate. D-Ribose 5-phosphate <=> D-Ribulose 5-phosphate (R01056, EC 5.3.1.6). Catalysed by ribose 5-phosphate isomerase A: rpiA (NUH87_18760).

[Shikimate pathway, phosphoenolpyruvate + erythrose-4P => chorismate (module M00022, complete in this genome)]
1. Phosphoenolpyruvate + D-Erythrose 4-phosphate => 2-Dehydro-3-deoxy-D-arabino-heptonate 7-phosphate. Phosphoenolpyruvate + D-Erythrose 4-phosphate + H2O <=> 2-Dehydro-3-deoxy-D-arabino-heptonate 7-phosphate + Orthophosphate (R01826, EC 2.5.1.54). Catalysed by 3-deoxy-7-phosphoheptulonate synthase: NUH87_15855, NUH87_25170, NUH87_26355, NUH87_30450.
2. 2-Dehydro-3-deoxy-D-arabino-heptonate 7-phosphate => 3-Dehydroquinate. 2-Dehydro-3-deoxy-D-arabino-heptonate 7-phosphate <=> 3-Dehydroquinate + Orthophosphate (R03083, EC 4.2.3.4). Catalysed by 3-dehydroquinate synthase: aroB (NUH87_15210).
3. 3-Dehydroquinate => 3-Dehydroshikimate. Reaction R03084.
4. 3-Dehydroshikimate => Shikimate. Reaction R02413.
5. Shikimate => Shikimate 3-phosphate. ATP + Shikimate <=> ADP + Shikimate 3-phosphate (R02412, EC 2.7.1.71). Catalysed by shikimate kinase: aroK (NUH87_15215).
6. Shikimate 3-phosphate => 5-O-(1-Carboxyvinyl)-3-phosphoshikimate. Reaction R03460.
7. 5-O-(1-Carboxyvinyl)-3-phosphoshikimate => Chorismate. 5-O-(1-Carboxyvinyl)-3-phosphoshikimate <=> Chorismate + Orthophosphate (R01714, EC 4.2.3.5). Catalysed by chorismate synthase: aroC (NUH87_09220).

[Tryptophan biosynthesis, chorismate => tryptophan (module M00023, complete in this genome)]
1. Chorismate => Anthranilate. Chorismate + Ammonia <=> Anthranilate + Pyruvate + H2O (R00985, EC 4.1.3.27). Catalysed by anthranilate synthase component I: trpE (NUH87_20270); anthranilate synthase component II: NUH87_20280. Alternatively: Chorismate + L-Glutamine <=> Anthranilate + Pyruvate + L-Glutamate (R00986, EC 4.1.3.27). Catalysed by anthranilate synthase component I: trpE; anthranilate synthase component II: NUH87_20280.
2. Anthranilate => N-(5-Phospho-D-ribosyl)anthranilate. Reaction R01073.
3. N-(5-Phospho-D-ribosyl)anthranilate => 1-(2-Carboxyphenylamino)-1-deoxy-D-ribulose 5-phosphate. Reaction R03509.
4. 1-(2-Carboxyphenylamino)-1-deoxy-D-ribulose 5-phosphate => Indoleglycerol phosphate. 1-(2-Carboxyphenylamino)-1-deoxy-D-ribulose 5-phosphate <=> Indoleglycerol phosphate + CO2 + H2O (R03508, EC 4.1.1.48). Catalysed by indole-3-glycerol phosphate synthase: trpC (NUH87_20290).
5. Indoleglycerol phosphate => L-Tryptophan. L-Serine + Indoleglycerol phosphate <=> L-Tryptophan + D-Glyceraldehyde 3-phosphate + H2O (R02722, EC 4.2.1.20). Catalysed by tryptophan synthase alpha chain: trpA (NUH87_16940).

[Glycolysis, core module involving three-carbon compounds (module M00002, complete in this genome)]
1. Glycerone phosphate <=> D-Glyceraldehyde 3-phosphate. D-Glyceraldehyde 3-phosphate <=> Glycerone phosphate (R01015, EC 5.3.1.1). Catalysed by triosephosphate isomerase (TIM): tpiA (NUH87_14175).
2. D-Glyceraldehyde 3-phosphate <=> 3-Phospho-D-glyceroyl phosphate. Reaction R01061 or R01063.
3. 3-Phospho-D-glyceroyl phosphate <=> 3-Phospho-D-glycerate. Reaction R01512.
4. 3-Phospho-D-glycerate <=> 2-Phospho-D-glycerate. 2-Phospho-D-glycerate <=> 3-Phospho-D-glycerate (R01518, EC 5.4.2.12). Catalysed by 2,3-bisphosphoglycerate-independent phosphoglycerate mutase: gpmI (NUH87_15590).
5. 2-Phospho-D-glycerate <=> Phosphoenolpyruvate. 2-Phospho-D-glycerate <=> Phosphoenolpyruvate + H2O (R00658, EC 4.2.1.11). Catalysed by enolase 1/2/3: eno (NUH87_11495).
6. Phosphoenolpyruvate => Pyruvate. ATP + Pyruvate <=> ADP + Phosphoenolpyruvate (R00200, EC 2.7.1.40). Catalysed by pyruvate kinase: pyk (NUH87_10465).

[Serine biosynthesis, glycerate-3P => serine (module M00020, complete in this genome)]
1. 3-Phospho-D-glycerate <=> 3-Phosphonooxypyruvate. 3-Phospho-D-glycerate + NAD+ <=> 3-Phosphonooxypyruvate + NADH + H+ (R01513, EC 1.1.1.95). Catalysed by D-3-phosphoglycerate dehydrogenase / 2-oxoglutarate reductase: serA (NUH87_18745).
2. 3-Phosphonooxypyruvate <=> O-Phospho-L-serine. O-Phospho-L-serine + 2-Oxoglutarate <=> 3-Phosphonooxypyruvate + L-Glutamate (R04173, EC 2.6.1.52). Catalysed by phosphoserine aminotransferase: serC (NUH87_09005).
3. O-Phospho-L-serine => L-Serine. O-Phospho-L-serine + H2O <=> L-Serine + Orthophosphate (R00582, EC 3.1.3.3). Catalysed by phosphoserine phosphatase: serB (NUH87_14755).

[Phenylalanine biosynthesis, chorismate => phenylpyruvate => phenylalanine (module M00024, complete in this genome)]
1. Chorismate <=> Prephenate (R01715, EC 5.4.99.5). Catalysed by chorismate mutase / prephenate dehydratase: pheA (NUH87_09000).
2. Prephenate => Phenylpyruvate. Prephenate <=> Phenylpyruvate + H2O + CO2 (R01373, EC 4.2.1.51). Catalysed by chorismate mutase / prephenate dehydratase: pheA.
3. Phenylpyruvate => L-Phenylalanine. L-Phenylalanine + 2-Oxoglutarate <=> Phenylpyruvate + L-Glutamate (R00694, EC 2.6.1.57, 2.6.1.9). Catalysed by histidinol-phosphate aminotransferase: hisC; aromatic-amino-acid transaminase: NUH87_08050.

[Citrate cycle, first carbon oxidation, oxaloacetate => 2-oxoglutarate (module M00010, complete in this genome)]
1. Oxaloacetate + Acetyl-CoA => Citrate. Citrate + CoA <=> Acetyl-CoA + H2O + Oxaloacetate (R00351, EC 2.3.3.1, 2.3.3.5). Catalysed by citrate synthase: gltA (NUH87_24845); 2-methylcitrate synthase: prpC (NUH87_25235).
2. Citrate => Isocitrate. Citrate <=> cis-Aconitate + H2O (R01325, EC 4.2.1.3). Catalysed by aconitate hydratase 2 / 2-methylisocitrate dehydratase: acnB (NUH87_08400); aconitate hydratase A / 2-methylisocitrate dehydratase: acnA (NUH87_27180). Then: Isocitrate <=> cis-Aconitate + H2O (R01900, EC 4.2.1.3). Catalysed by aconitate hydratase 2 / 2-methylisocitrate dehydratase: acnB; aconitate hydratase A / 2-methylisocitrate dehydratase: acnA. Alternatively: Citrate <=> Isocitrate (R01324, EC 4.2.1.3). Catalysed by aconitate hydratase 2 / 2-methylisocitrate dehydratase: acnB; aconitate hydratase A / 2-methylisocitrate dehydratase: acnA.
3. Isocitrate => 2-Oxoglutarate. Isocitrate + NADP+ <=> Oxalosuccinate + NADPH + H+ (R01899, EC 1.1.1.42). Catalysed by isocitrate dehydrogenase: icd (NUH87_27855). Then: Oxalosuccinate <=> 2-Oxoglutarate + CO2 (R00268, EC 1.1.1.42). Catalysed by isocitrate dehydrogenase: icd. Alternatively: Isocitrate + NADP+ <=> 2-Oxoglutarate + CO2 + NADPH + H+ (R00267, EC 1.1.1.42). Catalysed by isocitrate dehydrogenase: icd.

[Proline biosynthesis, glutamate => proline (module M00015, complete in this genome)]
1. L-Glutamate => L-Glutamyl 5-phosphate. ATP + L-Glutamate <=> ADP + L-Glutamyl 5-phosphate (R00239, EC 2.7.2.11). Catalysed by glutamate 5-kinase: proB (NUH87_21550).
2. L-Glutamyl 5-phosphate => L-Glutamate 5-semialdehyde. Reaction R03313.
3. L-Glutamate 5-semialdehyde => (S)-1-Pyrroline-5-carboxylate. L-Glutamate 5-semialdehyde <=> (S)-1-Pyrroline-5-carboxylate + H2O (R03314). Non-enzymatic.
4. (S)-1-Pyrroline-5-carboxylate => L-Proline. L-Proline + NADP+ <=> (S)-1-Pyrroline-5-carboxylate + NADPH + H+ (R01251, EC 1.5.1.2). Catalysed by pyrroline-5-carboxylate reductase: proC (NUH87_19085).

[Methionine biosynthesis, aspartate => homoserine => methionine (module M00017, partly present)]
1. L-Aspartate => 4-Phospho-L-aspartate. Reaction R00480 (NUH87_24075), as in step 1 of module M00016.
2. 4-Phospho-L-aspartate => L-Aspartate 4-semialdehyde. Reaction R02291 (asd), as in step 2 of module M00016.
3. L-Aspartate 4-semialdehyde => L-Homoserine. Reaction R01773 or R01775.
4. L-Homoserine => O-Succinyl-L-homoserine. Reaction R01777.
5. O-Succinyl-L-homoserine => L-Cystathionine. O-Succinyl-L-homoserine + L-Cysteine <=> L-Cystathionine + Succinate (R03260, EC 2.5.1.48). Catalysed by cystathionine gamma-synthase: NUH87_29310.
6. From the product of step 3: L-Homoserine => O-Phospho-L-homoserine. Reaction R01771.
7. O-Phospho-L-homoserine => L-Cystathionine. Reaction R13363.
8. L-Cystathionine => L-Homocysteine. L-Cystathionine + H2O <=> L-Homocysteine + Ammonia + Pyruvate (R01286, EC 4.4.1.13). Catalysed by cysteine-S-conjugate beta-lyase: metC (NUH87_03525).
9. L-Homocysteine => L-Methionine. 5-Methyltetrahydrofolate + L-Homocysteine <=> Tetrahydrofolate + L-Methionine (R00946, EC 2.1.1.13). Catalysed by 5-methyltetrahydrofolate--homocysteine methyltransferase: metH (NUH87_03115). Alternatively: 5-Methyltetrahydropteroyltri-L-glutamate + L-Homocysteine <=> Tetrahydropteroyltri-L-glutamate + L-Methionine (R04405, EC 2.1.1.14). Catalysed by 5-methyltetrahydropteroyltriglutamate--homocysteine methyltransferase: metE (NUH87_06965).

[Arginine biosynthesis, glutamate => acetylcitrulline => arginine (module M00845, partly present)]
1. L-Glutamate => N-Acetyl-L-glutamate. Reaction R00259 (argA), as in step 1 of module M00028.
2. N-Acetyl-L-glutamate => N-Acetyl-L-glutamate 5-phosphate. Reaction R02649 (argB), as in step 2 of module M00028.
3. N-Acetyl-L-glutamate 5-phosphate => N-Acetyl-L-glutamate 5-semialdehyde. Reaction R03443 (argC), as in step 3 of module M00028.
4. N-Acetyl-L-glutamate 5-semialdehyde => N-Acetylornithine. Reaction R02283 (NUH87_22435), as in step 4 of module M00028.
5. N-Acetylornithine + Carbamoyl phosphate => N-Acetyl-L-citrulline. Reaction R07245.
6. N-Acetyl-L-citrulline => L-Citrulline. N-Acetyl-L-citrulline + H2O <=> Acetate + L-Citrulline (R09107, EC 3.5.1.16). Catalysed by acetylornithine deacetylase: argE.
7. L-Citrulline + L-Aspartate => N-(L-Arginino)succinate. Reaction R01954.
8. N-(L-Arginino)succinate => L-Arginine + Fumarate. N-(L-Arginino)succinate <=> Fumarate + L-Arginine (R01086, EC 4.3.2.1). Catalysed by argininosuccinate lyase: argH (NUH87_02385), argH (NUH87_18290).

[Isoleucine biosynthesis, pyruvate => 2-oxobutanoate (module M00535, partly present)]
1. Pyruvate => (R)-2-Methylmalate. Reaction R07399.
2. (R)-2-Methylmalate => 2-Methylmaleate. (R)-2-Methylmalate <=> 2-Methylmaleate + H2O (R03896, EC 4.2.1.35). Catalysed by 3-isopropylmalate/(R)-2-methylmalate dehydratase large subunit: leuC (NUH87_07730), leuC (NUH87_30295); 3-isopropylmalate/(R)-2-methylmalate dehydratase small subunit: leuD (NUH87_07725), leuD (NUH87_30300).
3. 2-Methylmaleate => D-erythro-3-Methylmalate. 2-Methylmaleate + H2O <=> D-erythro-3-Methylmalate (R03898, EC 4.2.1.35). Catalysed by 3-isopropylmalate/(R)-2-methylmalate dehydratase large subunit: leuC; 3-isopropylmalate/(R)-2-methylmalate dehydratase small subunit: leuD.
4. D-erythro-3-Methylmalate => 2-Oxobutanoate. 2-Oxobutanoate + CO2 + NADH + H+ <=> D-erythro-3-Methylmalate + NAD+ (R00994, EC 1.1.1.85). Catalysed by 3-isopropylmalate dehydrogenase: leuB (NUH87_07715).

[Further reactions]
L-Threonine => 2-Oxobutanoate. L-Threonine <=> 2-Oxobutanoate + Ammonia (R00996, EC 4.3.1.19). Catalysed by threonine dehydratase: NUH87_03580.
L-Methionine => S-Adenosyl-L-methionine. Orthophosphate + Diphosphate + S-Adenosyl-L-methionine <=> ATP + L-Methionine + H2O (R00177, EC 2.5.1.6). Catalysed by S-adenosylmethionine synthetase: metK (NUH87_19325).
Carbamoyl phosphate + L-Ornithine => L-Citrulline. Carbamoyl phosphate + L-Ornithine <=> Orthophosphate + L-Citrulline (R01398, EC 2.1.3.3). Catalysed by ornithine carbamoyltransferase: argF (NUH87_23150).
O-Phospho-L-homoserine => L-Threonine. O-Phospho-L-homoserine + H2O <=> L-Threonine + Orthophosphate (R01466, EC 4.2.3.1). Catalysed by threonine synthase: thrC (NUH87_11930), thrC (NUH87_29325).
D-Fructose 1,6-bisphosphate <=> D-Glyceraldehyde 3-phosphate. D-Fructose 1,6-bisphosphate <=> Glycerone phosphate + D-Glyceraldehyde 3-phosphate (R01068, EC 4.1.2.13). Catalysed by fructose-bisphosphate aldolase, class II: fba (NUH87_19360).
3-(4-Hydroxyphenyl)pyruvate => L-Tyrosine. L-Tyrosine + 2-Oxoglutarate <=> 3-(4-Hydroxyphenyl)pyruvate + L-Glutamate (R00734, EC 2.6.1.57, 2.6.1.9). Catalysed by histidinol-phosphate aminotransferase: hisC; aromatic-amino-acid transaminase: NUH87_08050.
Prephenate => L-Arogenate. Oxaloacetate + L-Arogenate <=> L-Aspartate + Prephenate (R01731, EC 2.6.1.57). Catalysed by aromatic-amino-acid transaminase: NUH87_08050.
L-Arogenate => L-Phenylalanine. L-Arogenate <=> L-Phenylalanine + H2O + CO2 (R00691, EC 4.2.1.51). Catalysed by chorismate mutase / prephenate dehydratase: pheA.
L-Aspartate 4-semialdehyde => L-2,4-Diaminobutanoate. L-Glutamate + L-Aspartate 4-semialdehyde <=> 2-Oxoglutarate + L-2,4-Diaminobutanoate (R06977, EC 2.6.1.76). Catalysed by diaminobutyrate-2-oxoglutarate transaminase: NUH87_01615.
Pyruvate => Oxaloacetate. ATP + Pyruvate + HCO3- <=> ADP + Orthophosphate + Oxaloacetate (R00344, EC 6.4.1.1). Catalysed by pyruvate carboxylase subunit A: NUH87_17515; pyruvate carboxylase subunit B: oadA (NUH87_17520).
3-Methyl-2-oxobutanoic acid => alpha-Isopropylmalate. alpha-Isopropylmalate + CoA <=> Acetyl-CoA + 3-Methyl-2-oxobutanoic acid + H2O (R01213, EC 2.3.3.13). Catalysed by 2-isopropylmalate synthase: leuA (NUH87_22745).
alpha-Isopropylmalate => (2R,3S)-3-Isopropylmalate. (2R,3S)-3-Isopropylmalate <=> alpha-Isopropylmalate (R10170, EC 4.2.1.33). Catalysed by 3-isopropylmalate/(R)-2-methylmalate dehydratase large subunit: leuC; 3-isopropylmalate/(R)-2-methylmalate dehydratase small subunit: leuD.
(2R,3S)-3-Isopropylmalate => 4-Methyl-2-oxopentanoate. (2R,3S)-3-Isopropylmalate + NAD+ <=> 4-Methyl-2-oxopentanoate + CO2 + NADH + H+ (R10052, EC 1.1.1.85). Catalysed by 3-isopropylmalate dehydrogenase: leuB.
L-Glutamate => L-Glutamine. ATP + L-Glutamate + Ammonia <=> ADP + Orthophosphate + L-Glutamine (R00253, EC 6.3.1.2). Catalysed by glutamine synthetase: NUH87_16085, NUH87_24200.
L-Glutamine => L-Glutamate. 2 L-Glutamate + NADP+ <=> L-Glutamine + 2-Oxoglutarate + NADPH + H+ (R00114, EC 1.4.1.13). Catalysed by glutamate synthase (NADPH) large chain: gltB (NUH87_15200).
Glycine <=> L-Serine. 5,10-Methylenetetrahydrofolate + Glycine + H2O <=> Tetrahydrofolate + L-Serine (R00945, EC 2.1.2.1). Catalysed by glycine hydroxymethyltransferase: NUH87_19615.
L-Serine => Pyruvate. L-Serine <=> Pyruvate + Ammonia (R00220, EC 4.3.1.19). Catalysed by threonine dehydratase: NUH87_03580.
(S)-1-Pyrroline-5-carboxylate => L-Proline. L-Proline + NAD+ <=> (S)-1-Pyrroline-5-carboxylate + NADH + H+ (R01248, EC 1.5.1.2). Catalysed by pyrroline-5-carboxylate reductase: proC.
L-Phenylalanine => L-Tyrosine. Tetrahydrobiopterin + L-Phenylalanine + Oxygen <=> Dihydrobiopterin + L-Tyrosine + H2O (R01795, EC 1.14.16.1). Catalysed by phenylalanine-4-hydroxylase: phhA (NUH87_09585).
O-Acetyl-L-serine => S-Sulfo-L-cysteine. O-Acetyl-L-serine + Thiosulfate <=> S-Sulfo-L-cysteine + Acetate (R03132, EC 2.5.1.144). Catalysed by S-sulfo-L-cysteine synthase (O-acetyl-L-serine-dependent): cysM (NUH87_24370).
L-Histidinol => L-Histidine. L-Histidinol + 2 NAD+ + H2O <=> L-Histidine + 2 NADH + 2 H+ (R01158, EC 1.1.1.23). Catalysed by histidinol dehydrogenase: hisD.
L-Leucine <=> 4-Methyl-2-oxopentanoate. L-Leucine + 2-Oxoglutarate <=> 4-Methyl-2-oxopentanoate + L-Glutamate (R01090, EC 2.6.1.42). Catalysed by branched-chain amino acid aminotransferase: NUH87_05335.

[Modules complete in this genome]
Valine/isoleucine biosynthesis, pyruvate => valine / 2-oxobutanoate => isoleucine (M00019)
Serine biosynthesis, glycerate-3P => serine (M00020)
Shikimate pathway, phosphoenolpyruvate + erythrose-4P => chorismate (M00022)
Tryptophan biosynthesis, chorismate => tryptophan (M00023)
Phenylalanine biosynthesis, chorismate => phenylpyruvate => phenylalanine (M00024)
Histidine biosynthesis, PRPP => histidine (M00026)
Ornithine biosynthesis, glutamate => ornithine (M00028)
Citrate cycle, first carbon oxidation, oxaloacetate => 2-oxoglutarate (M00010)
Glycolysis, core module involving three-carbon compounds (M00002)
Pentose phosphate pathway, non-oxidative phase, fructose-6P => ribose-5P (M00007)
Proline biosynthesis, glutamate => proline (M00015)
Lysine biosynthesis, succinyl-DAP pathway, aspartate => lysine (M00016)
Isoleucine biosynthesis, threonine => 2-oxobutanoate => isoleucine (M00570)
Leucine biosynthesis, 2-oxoisovalerate => 2-oxoisocaproate (M00432)
